AGORA 1.03 Trabulsiella guamensis ATCC 49490: Others
Organism: Trabulsiella guamensis ATCC 49490
3 reactions and 3 genes.

reaction | equation | compartment | EC | gene rule | PMID
2,3-dihydroxybenzoate adenylate synthase | 2,3-Dihydroxybenzoate + ATP + H+ -> (2,3-Dihydroxybenzoyl)adenylate + Diphosphate | cytosol | 2.7.7.58 | g.244739.CDS.3265 | -
NADPH protein-disulfide oxidoreductase | NADP+ + Protein dithiol <-> H+ + NADPH + Protein disulfide | cytosol | - | g.244739.CDS.2466 | -
Peptide-methionine thioredoxin-disulfide S-oxidoreductase | H2O + Peptide-L-methionine + Oxidized thioredoxin <-> Peptide-L-methionine (R)-S-oxide + Reduced thioredoxin | cytosol | - | g.244739.CDS.824 | -

Genes: g.244739.CDS.3265, g.244739.CDS.2466, g.244739.CDS.824